One subsystem of CL_bin_27_pep (JianfengLiu1/Biohydrogen_GEMs_iMeta), a genome-scale metabolic model of an organism or community that the file does not name: 1 reaction.
The model file names no subsystems; reactions are grouped by the subsystem or pathway that their identifiers have in BiGG, VMH, KEGG or MetaCyc, so a group may be only a fragment of its pathway.

Boundary reactions, cytosol, leaves the system: 4-Hydroxy-benzyl alcohol.

Subsystem: Intracellular demand